One subsystem of AGORA2 Escherichia coli TW09098, a genome-scale metabolic model of Escherichia coli TW09098, version 2.01: 27 reactions and 17 genes.

- 2-Octaprenyl-3-methyl-6-methoxy-1,4-benzoquinone + NADPH + O2 => H2O + NADP+ + 2-Octaprenyl-3-methyl-5-hydroxy-6-methoxy-1,4-benzoquinone in the cytosol. oxidoreductase (EC 1.14.13.-), encoded by 1005519.3.867_16.peg.
- S-Adenosyl-L-methionine + 2-Octaprenyl-3-methyl-5-hydroxy-6-methoxy-1,4-benzoquinone <=> S-Adenosyl-L-homocysteine + Ubiquinone-8 in the cytosol. 3-demethylubiquinone-9 3-o-methyltransferase (EC 2.1.1.64), encoded by 1005519.3.2989_11.peg or 1005519.3.2989_11.peg.
- S-Adenosyl-L-homocysteine + Menaquinol 7 + NADP+ => 2-Demethylmenaquinone 7 + S-Adenosyl-L-methionine + NADPH in the cytosol. S-adenosylmethione,2-demthylmenaquinone methyltransferase (menaquinone 7), no gene assigned.
- 2-Demethylmenaquinone 7 + CO2 + NADH + Diphosphate => 1,4-Dihydroxy-2-naphthoate + all-trans-Heptaprenyl diphosphate + NAD+ in the cytosol. 1,4-dihydroxy-2-naphthoate polyprenyltransferase (EC 2.5.1.74), no gene assigned.
- 1,4-Dihydroxy-2-naphthoate + all-trans-Octaprenyl diphosphate => 2-Demethylmenaquinone 8 + CO2 + H+ + Diphosphate in the cytosol. 1,4-dihydroxy-2-naphthoate octaprenyltransferase, encoded by 1005519.3.4867.peg.
- 2-Demethylmenaquinone 8 + S-Adenosyl-L-methionine <=> S-Adenosyl-L-homocysteine + H+ + Menaquinone 8 in the cytosol. S-adenosylmethione:2-demthylmenaquinone methyltransferase (menaquinone 8), encoded by 1005519.3.4764.peg.
- 1,4-Dihydroxy-2-naphthoate + H+ + all-trans-Octaprenyl diphosphate => 2-Demethylmenaquinol 8 + CO2 + Diphosphate in the cytosol. 1,4-dihydroxy-2-naphthoate octaprenyltransferase (EC 2.5.1.74), no gene assigned.
- 2-Demethylmenaquinol 8 + S-Adenosyl-L-methionine => S-Adenosyl-L-homocysteine + H+ + Menaquinol 8 in the cytosol. S-adenosylmethione:2-demthylmenaquinole methyltransferase (menaquinone 8) (EC 2.1.1.163), no gene assigned.
- 2-Octaprenyl-3-methyl-5-hydroxy-6-methoxy-1,4-benzoquinol + S-Adenosyl-L-methionine => S-Adenosyl-L-homocysteine + H+ + Ubiquinol-8 in the cytosol. 3-Dimethylubiquinonol 3-methyltransferase (EC 2.1.1.64), no gene assigned.
- 2-Octaprenyl-6-hydroxyphenol + S-Adenosyl-L-methionine => 2-Octaprenyl-6-methoxyphenol + S-Adenosyl-L-homocysteine + H+ in the cytosol. 2-octaprenyl-6-hydroxyphenol methylase (EC 2.1.1.222, 2.1.1.64), encoded by 1005519.3.2989_11.peg or 1005519.3.2989_11.peg.
- 2-Octaprenyl-6-methoxyphenol + O2 => 2-Octaprenyl-6-methoxy-1,4-benzoquinone + H2O in the cytosol. 2-octaprenyl-6-methoxyphenol hydroxylase (EC 1.14.13.-), encoded by 1005519.3.3736.peg.
- 2-Octaprenyl-6-methoxyphenol + 2 ATP + 3 H2O + NAD+ => 2-Octaprenyl-6-methoxy-1,4-benzoquinol + 2 ADP + 3 H+ + NADH + 2 phosphate in the cytosol. 2-octaprenyl-6-methoxyphenol hydroxylase (anaerobic) (EC 1.14.13.-), no gene assigned.
- 2-Octaprenyl-6-methoxy-1,4-benzoquinol + S-Adenosyl-L-methionine => 2-Octaprenyl-3-methyl-6-methoxy- 1,4-benzoquinol + S-Adenosyl-L-homocysteine + H+ in the cytosol. 2-Octaprenyl-6-methoxy-benzoquinol methylase (EC 2.1.1.201), no gene assigned.
- 2-Octaprenyl-3-methyl-6-methoxy- 1,4-benzoquinol + 2 ATP + 3 H2O + NAD+ => 2-Octaprenyl-3-methyl-5-hydroxy-6-methoxy-1,4-benzoquinol + 2 ADP + 3 H+ + NADH + 2 phosphate in the cytosol. 2-Octaprenyl-3-methyl-6-methoxy-1,4-benzoquinol hydroxylase (anaerobic) (EC 1.14.13.-), no gene assigned.
- chorismate => 4-hydroxybenzoate + Pyruvate in the cytosol. Chorismate pyruvate lyase (EC 4.1.3.40), encoded by 1005519.3.4979_1.peg.
- 4-hydroxybenzoate + all-trans-Octaprenyl diphosphate => 3-Octaprenyl-4-hydroxybenzoate + Diphosphate in the cytosol. Hydroxybenzoate octaprenyltransferase (EC 2.5.1.39), encoded by 1005519.3.4980_4.peg.
- 3-Octaprenyl-4-hydroxybenzoate + H+ => 2-Octaprenylphenol + CO2 in the cytosol. Octaprenyl-hydroxybenzoate decarboxylase (EC 4.1.1.-), encoded by 1005519.3.4772_6.peg.
- 2-Octaprenylphenol + 2 ATP + 3 H2O + NAD+ => 2-Octaprenyl-6-hydroxyphenol + 2 ADP + 3 H+ + NADH + 2 phosphate in the cytosol. 2-Octaprenylphenol hydroxylase (anaerobic), no gene assigned.
- 2-Oxoglutarate + H+ + Isochorismate <=> 2-Succinyl-6-hydroxy-2,4-cyclohexadiene-1-carboxylate + CO2 + Pyruvate in the cytosol. 2 succinyl 6 hydroxy 2 4 cyclohexadiene 1 carboxylate synthase (EC 4.2.99.20, 2.2.1.9), no gene assigned.
- 2-Succinyl-6-hydroxy-2,4-cyclohexadiene-1-carboxylate => H2O + o-Succinylbenzoate in the cytosol. O-succinylbenzoate-CoA synthase (EC 4.2.1.-), encoded by 1005519.3.3023.peg.
- ATP + CoA + o-Succinylbenzoate => AMP + Diphosphate + O-Succinylbenzoyl-CoA in the cytosol. o-succinylbenzoate-CoA ligase (EC 6.2.1.26), encoded by 1005519.3.3022.peg.
- H+ + O-Succinylbenzoyl-CoA => 1,4-Dihydroxy-2-naphthoyl-CoA + H2O in the cytosol. 1,4-dihydroxy-2-naphthoyl-CoA synthase, encoded by ECTW09098_RS11185.
- 1,4-Dihydroxy-2-naphthoyl-CoA + H2O => CoA + 1,4-Dihydroxy-2-naphthoate + H+ in the cytosol. 1,4-dihydroxy-2-naphthoyl-CoA hydrolase, encoded by 1005519.3.2299.peg.
- O-Succinylbenzoyl-CoA => CoA + 1,4-Dihydroxy-2-naphthoate in the cytosol. naphthoate synthase (EC 4.1.3.36), encoded by 1005519.3.3024.peg.
- chorismate <=> Isochorismate in the cytosol. isochorismate synthase (EC 5.4.99.6), encoded by 1005519.3.792.peg or 1005519.3.3027.peg.
- 2-Oxoglutarate + H+ + Isochorismate => 2-Succinyl-5-enolpyruvyl-6-hydroxy-3-cyclohexene-1-carboxylate + CO2 in the cytosol. 2-succinyl-5-enolpyruvyl-6-hydroxy-3-cyclohexene-1-carboxylic-acid synthase (EC 2.2.1.9), encoded by 1005519.3.3026.peg.
- 2-Succinyl-5-enolpyruvyl-6-hydroxy-3-cyclohexene-1-carboxylate => 2-Succinyl-6-hydroxy-2,4-cyclohexadiene-1-carboxylate + Pyruvate in the cytosol. 2-succinyl-6-hydroxy-2,4-cyclohexadiene-1-carboxylate synthase (EC 4.2.99.20), encoded by 1005519.3.3025.peg.

Genes: 1005519.3.867_16.peg, 1005519.3.3736.peg, 1005519.3.4764.peg, 1005519.3.4979_1.peg, 1005519.3.4867.peg, ECTW09098_RS11185, 1005519.3.2989_11.peg, 1005519.3.4980_4.peg, 1005519.3.792.peg, 1005519.3.3027.peg, 1005519.3.2299.peg, 1005519.3.3024.peg, 1005519.3.4772_6.peg, 1005519.3.3026.peg, 1005519.3.3025.peg, 1005519.3.3022.peg, 1005519.3.3023.peg

Subsystem: Ubiquinone and other terpenoid-quinone biosynthesis